# Amino sugar and nucleotide sugar metabolism - Salmonella enterica subsp. enterica serovar Typhi P-stx-12
KEGG pathway sex00520
Organism: Salmonella enterica subsp. enterica serovar Typhi P-stx-12 (Prokaryotes > Bacteria > Enterobacteria > Salmonella)
Derived from the reference map by orthology, which does not show that the pathway is active here.
Only part of this genome's gene assignments is listed here.
Class: Metabolism > Glycan biosynthesis and metabolism

UDP-MurNAc biosynthesis, Fru-6P => UDP-MurNAc (module M00995, complete in this genome)
(1) D-Fructose 6-phosphate => D-Glucosamine 6-phosphate. L-Glutamine + D-Fructose 6-phosphate <=> L-Glutamate + D-Glucosamine 6-phosphate (R00768, EC 2.6.1.16). Catalysed by glutamine---fructose-6-phosphate transaminase (isomerizing): STBHUCCB_38480.
(2) D-Glucosamine 6-phosphate <=> alpha-D-Glucosamine 1-phosphate. alpha-D-Glucosamine 1-phosphate <=> D-Glucosamine 6-phosphate (R02060, EC 5.4.2.10). Catalysed by phosphoglucosamine mutase: STBHUCCB_33930.
(3) alpha-D-Glucosamine 1-phosphate => N-Acetyl-alpha-D-glucosamine 1-phosphate. Acetyl-CoA + alpha-D-Glucosamine 1-phosphate <=> CoA + N-Acetyl-alpha-D-glucosamine 1-phosphate (R05332, EC 2.3.1.157). Catalysed by bifunctional UDP-N-acetylglucosamine pyrophosphorylase / glucosamine-1-phosphate N-acetyltransferase: STBHUCCB_38470.
(4) N-Acetyl-alpha-D-glucosamine 1-phosphate => UDP-N-acetyl-alpha-D-glucosamine. UTP + N-Acetyl-alpha-D-glucosamine 1-phosphate <=> Diphosphate + UDP-N-acetyl-alpha-D-glucosamine (R00416, EC 2.7.7.23). Catalysed by bifunctional UDP-N-acetylglucosamine pyrophosphorylase / glucosamine-1-phosphate N-acetyltransferase: STBHUCCB_38470.
(5) UDP-N-acetyl-alpha-D-glucosamine => UDP-N-acetyl-3-(1-carboxyvinyl)-D-glucosamine. Phosphoenolpyruvate + UDP-N-acetyl-alpha-D-glucosamine <=> UDP-N-acetyl-3-(1-carboxyvinyl)-D-glucosamine + Orthophosphate (R00660, EC 2.5.1.7). Catalysed by UDP-N-acetylglucosamine 1-carboxyvinyltransferase: STBHUCCB_34090.
(6) UDP-N-acetyl-3-(1-carboxyvinyl)-D-glucosamine => UDP-N-acetylmuramate. UDP-N-acetylmuramate + NAD+ <=> UDP-N-acetyl-3-(1-carboxyvinyl)-D-glucosamine + NADH + H+ (R03191, EC 1.3.1.98). Catalysed by UDP-N-acetylmuramate dehydrogenase: STBHUCCB_36690. Alternatively: UDP-N-acetylmuramate + NADP+ <=> UDP-N-acetyl-3-(1-carboxyvinyl)-D-glucosamine + NADPH + H+ (R03192, EC 1.3.1.98). Catalysed by UDP-N-acetylmuramate dehydrogenase: STBHUCCB_36690.

UDP-Glc biosynthesis, Glc => UDP-Glc (module M00549, complete in this genome)
(1) alpha-D-Glucose => alpha-D-Glucose 6-phosphate. ATP + alpha-D-Glucose <=> ADP + alpha-D-Glucose 6-phosphate (R01786, EC 2.7.1.2). Catalysed by glucokinase: STBHUCCB_4870.
(2) alpha-D-Glucose 6-phosphate <=> D-Glucose 1-phosphate. D-Glucose 1-phosphate <=> alpha-D-Glucose 6-phosphate (R00959, EC 5.4.2.2). Catalysed by phosphoglucomutase: STBHUCCB_23060.
(3) D-Glucose 1-phosphate <=> UDP-glucose. UTP + D-Glucose 1-phosphate <=> Diphosphate + UDP-glucose (R00289, EC 2.7.7.9). Catalysed by UTP--glucose-1-phosphate uridylyltransferase: STBHUCCB_17680, STBHUCCB_8260.

GDP-Man biosynthesis, Fru-6P => GDP-Man (module M01000, complete in this genome)
(1) D-Fructose 6-phosphate <=> D-Mannose 6-phosphate. D-Mannose 6-phosphate <=> D-Fructose 6-phosphate (R00772, EC 5.3.1.8). Catalysed by mannose-6-phosphate isomerase: STBHUCCB_14210.
(2) D-Mannose 6-phosphate <=> D-Mannose 1-phosphate (R01818, EC 5.4.2.8). Catalysed by phosphomannomutase: STBHUCCB_8180, STBHUCCB_8420.
(3) D-Mannose 1-phosphate <=> GDP-mannose. GTP + D-Mannose 1-phosphate <=> Diphosphate + GDP-mannose (R00885, EC 2.7.7.13). Catalysed by mannose-1-phosphate guanylyltransferase: STBHUCCB_8170, STBHUCCB_8410.

UDP-Gal biosynthesis, Gal => UDP-Gal (module M00554, complete in this genome)
(1) alpha-D-Galactose => alpha-D-Galactose 1-phosphate. ATP + alpha-D-Galactose <=> ADP + alpha-D-Galactose 1-phosphate (R01092, EC 2.7.1.6). Catalysed by galactokinase: STBHUCCB_22390.
(2) alpha-D-Galactose 1-phosphate <=> UDP-alpha-D-galactose. UDP-glucose + alpha-D-Galactose 1-phosphate <=> D-Glucose 1-phosphate + UDP-alpha-D-galactose (R00955, EC 2.7.7.12). Catalysed by UDPglucose--hexose-1-phosphate uridylyltransferase: STBHUCCB_22380.

UDP-Galf biosynthesis, UDP-Glc => UDP-Galf (module M01004, complete in this genome)
(1) UDP-glucose <=> UDP-alpha-D-galactose (R00291, EC 5.1.3.2). Catalysed by UDP-glucose 4-epimerase: STBHUCCB_22370.
(2) UDP-alpha-D-galactose <=> UDP-alpha-D-galactofuranose (R00505, EC 5.4.99.9). Catalysed by UDP-galactopyranose mutase: STBHUCCB_22820.

Further reactions
* 1,6-Anhydro-N-acetyl-beta-muramate => N-Acetylmuramic acid 6-phosphate. ATP + 1,6-Anhydro-N-acetyl-beta-muramate + H2O <=> ADP + N-Acetylmuramic acid 6-phosphate (R12755, EC 2.7.1.170). Catalysed by anhydro-N-acetylmuramic acid kinase: STBHUCCB_14010.
* UDP-glucose => UDP-glucuronate. UDP-glucose + H2O + 2 NAD+ <=> UDP-glucuronate + 2 NADH + 2 H+ (R00286, EC 1.1.1.22). Catalysed by UDPglucose 6-dehydrogenase: STBHUCCB_8450.
* N-Acetyl-D-glucosamine => N-Acetyl-D-glucosamine 6-phosphate. ATP + N-Acetyl-D-glucosamine <=> ADP + N-Acetyl-D-glucosamine 6-phosphate (R01201, EC 2.7.1.59). Catalysed by N-acetylglucosamine kinase: STBHUCCB_18060.
* D-Glucosamine 6-phosphate => D-Fructose 6-phosphate. D-Glucosamine 6-phosphate + H2O <=> D-Fructose 6-phosphate + Ammonia (R00765, EC 3.5.99.6). Catalysed by glucosamine-6-phosphate deaminase: STBHUCCB_23210.
* UDP-N-acetyl-alpha-D-glucosamine <=> UDP-N-acetyl-D-mannosamine (R00420, EC 5.1.3.14). Catalysed by UDP-N-acetylglucosamine 2-epimerase (non-hydrolysing): STBHUCCB_35610.
* N-Acetyl-D-mannosamine => N-Acetyl-D-mannosamine 6-phosphate. ATP + N-Acetyl-D-mannosamine <=> ADP + N-Acetyl-D-mannosamine 6-phosphate (R02705, EC 2.7.1.60). Catalysed by N-acylmannosamine kinase: STBHUCCB_34380.
* N-Acetyl-D-mannosamine 6-phosphate <=> N-Acetyl-D-glucosamine 6-phosphate. N-Acetyl-D-glucosamine 6-phosphate <=> N-Acetyl-D-mannosamine 6-phosphate (R02087, EC 5.1.3.9). Catalysed by N-acylglucosamine-6-phosphate 2-epimerase: STBHUCCB_19020, STBHUCCB_34390.
* N-Acetyl-D-glucosamine 6-phosphate => D-Glucosamine 6-phosphate. N-Acetyl-D-glucosamine 6-phosphate + H2O <=> D-Glucosamine 6-phosphate + Acetate (R02059, EC 3.5.1.25). Catalysed by N-acetylglucosamine-6-phosphate deacetylase: STBHUCCB_23220.
* N-Acetyl-D-glucosamine => N-Acetyl-D-glucosamine 6-phosphate. Protein N(pi)-phospho-L-histidine + N-Acetyl-D-glucosamine <=> Protein histidine + N-Acetyl-D-glucosamine 6-phosphate (R05199, EC 2.7.1.193). Catalysed by sugar PTS system EIIA component: STBHUCCB_4600; N-acetylglucosamine PTS system EIICBA or EIICB component: STBHUCCB_23200.
* Chitobiose => N-Acetyl-D-glucosamine. Chitobiose + H2O <=> 2 N-Acetyl-D-glucosamine (R00022, EC 3.2.1.52). Catalysed by beta-N-acetylhexosaminidase: STBHUCCB_18190.
* N-Acetylmuramic acid 6-phosphate <=> N-Acetyl-D-glucosamine 6-phosphate. (R)-Lactate + N-Acetyl-D-glucosamine 6-phosphate <=> N-Acetylmuramic acid 6-phosphate + H2O (R08555, EC 4.2.1.126). Catalysed by N-acetylmuramic acid 6-phosphate etherase: STBHUCCB_3070.
* N-Acetylmuramate => N-Acetylmuramic acid 6-phosphate. N-Acetylmuramate + Protein N(pi)-phospho-L-histidine <=> N-Acetylmuramic acid 6-phosphate + Protein histidine (R08559, EC 2.7.1.192). Catalysed by sugar PTS system EIIA component: STBHUCCB_4600.
* alpha-D-Glucose 6-phosphate <=> beta-D-Fructose 6-phosphate (R02740, EC 5.3.1.9). Catalysed by glucose-6-phosphate isomerase: STBHUCCB_43660.
* alpha-D-Glucose 6-phosphate <=> D-Fructose 6-phosphate (R13199, EC 5.3.1.9). Catalysed by glucose-6-phosphate isomerase: STBHUCCB_43660.
* D-Glucose 1-phosphate <=> ADP-glucose. ATP + D-Glucose 1-phosphate <=> Diphosphate + ADP-glucose (R00948, EC 2.7.7.27). Catalysed by glucose-1-phosphate adenylyltransferase: STBHUCCB_42150.
* D-Glucose 1-phosphate <=> CDP-glucose. CTP + D-Glucose 1-phosphate <=> Diphosphate + CDP-glucose (R00956, EC 2.7.7.33). Catalysed by glucose-1-phosphate cytidylyltransferase: STBHUCCB_8320.
* D-Glucose 1-phosphate => dTDP-glucose. dTTP + D-Glucose 1-phosphate <=> Diphosphate + dTDP-glucose (R02328, EC 2.7.7.24). Catalysed by glucose-1-phosphate thymidylyltransferase: STBHUCCB_35580, STBHUCCB_8290.
* UDP-L-arabinose <=> UDP-L-arabinofuranose (R09009, EC 5.4.99.9). Catalysed by UDP-galactopyranose mutase: STBHUCCB_22820.
* D-Mannose => D-Mannose 6-phosphate. Protein N(pi)-phospho-L-histidine + D-Mannose <=> Protein histidine + D-Mannose 6-phosphate (R02630, EC 2.7.1.191). Catalysed by mannose PTS system EIIAB component: STBHUCCB_11230; mannose PTS system EIIC component: STBHUCCB_11220; mannose PTS system EIID component: STBHUCCB_11210.
* D-Fructose => D-Fructose 6-phosphate. ATP + D-Fructose <=> ADP + D-Fructose 6-phosphate (R00760, EC 2.7.1.4). Catalysed by fructokinase: STBHUCCB_26160.
* D-Glucose => alpha-D-Glucose 6-phosphate. Protein N(pi)-phospho-L-histidine + D-Glucose <=> Protein histidine + alpha-D-Glucose 6-phosphate (R02738, EC 2.7.1.199). Catalysed by sugar PTS system EIIA component: STBHUCCB_4600; glucose PTS system EIICB or EIICBA component: STBHUCCB_18260.

Modules complete in this genome
* UDP-Glc biosynthesis, Glc => UDP-Glc (M00549)
* UDP-Gal biosynthesis, Gal => UDP-Gal (M00554)
* UDP-GlcNAc biosynthesis, prokaryotes, Fru-6P => UDP-GlcNAc (M00909)
* UDP-MurNAc biosynthesis, Fru-6P => UDP-MurNAc (M00995)
* UDP-Galf biosynthesis, UDP-Glc => UDP-Galf (M01004)
* GDP-Man biosynthesis, Fru-6P => GDP-Man (M01000)
